One subsystem of Path2Models BMID000000142000, a genome-scale metabolic model of Lactobacillus ruminis (strain ATCC 27782 / RF3): 2 reactions and 3 genes.
The model assigns no subsystems; reactions are grouped by the KEGG pathway of their KEGG reaction, so a group may be only a fragment of its pathway. Arrows are two-way because the pipeline did not curate directions.

- H(+) + NADH(2-) + acetyl-CoA(4-) <=> CoA + acetaldehyde + NAD(+) in the intracellular. acetaldehyde:NAD+ oxidoreductase (CoA-acetylating) (EC 1.2.1.10), encoded by adhE [LRC_17730] or MetaCyc_GJVX_1843_MONOMER.
- (3E)-2-oxohex-3-enedioate <=> (3E)-2-oxohex-3-enedioate in the intracellular. R03966 (EC 5.3.2.-, 5.3.2.6), encoded by LRC_RS04705 [LRC_08770].

Subsystem: Dioxin degradation